Pathway: Biosynthesis of secondary metabolites - Staphylococcus xylosus HKUOPL8 (part 2 of 2)
KEGG pathway sxy01110
Organism: Staphylococcus xylosus HKUOPL8 (Prokaryotes > Bacteria > Bacilli > Staphylococcus)
Projected from a reference pathway through KEGG orthologs, so not all of it need apply to this organism.

## Further reactions
- trans,trans-Farnesyl diphosphate <=> all-trans-Heptaprenyl diphosphate. trans,trans-Farnesyl diphosphate + 4 Isopentenyl diphosphate <=> all-trans-Heptaprenyl diphosphate + 4 Diphosphate (R09247, EC 2.5.1.30). Catalysed by heptaprenyl diphosphate synthase component 1: BE24_04730; heptaprenyl diphosphate synthase component 2: BE24_04720.
- Acyl-carrier protein + Malonyl-CoA <=> Malonyl-[acyl-carrier protein]. Malonyl-CoA + Acyl-carrier protein <=> CoA + Malonyl-[acyl-carrier protein] (R01626, EC 2.3.1.39). Catalysed by [acyl-carrier-protein] S-malonyltransferase: BE24_03420.
- Acetyl-CoA <=> Malonyl-CoA. ATP + Acetyl-CoA + HCO3- <=> ADP + Orthophosphate + Malonyl-CoA (R00742, EC 6.4.1.2). Catalysed by acetyl-CoA carboxylase, biotin carboxylase subunit: BE24_04970, BE24_05700; acetyl-CoA carboxylase carboxyl transferase subunit alpha: BE24_06135; acetyl-CoA carboxylase carboxyl transferase subunit beta: BE24_06140; acetyl-CoA carboxylase biotin carboxyl carrier protein: BE24_05705.
- Acetaldehyde <=> Acetate. Acetaldehyde + NAD+ + H2O <=> Acetate + NADH + H+ (R00710, EC 1.2.1.3). Catalysed by aldehyde dehydrogenase (NAD+): BE24_08080, BE24_12890.
- Acetate <=> Acetyl-CoA. ATP + Acetate + CoA <=> AMP + Diphosphate + Acetyl-CoA (R00235, EC 6.2.1.1). Catalysed by acetyl-CoA synthetase: BE24_06315, BE24_12870.
- Propanoyl-CoA + Acetyl-CoA <=> 2-Methylacetoacetyl-CoA. Propanoyl-CoA + Acetyl-CoA <=> CoA + 2-Methylacetoacetyl-CoA (R00927, EC 2.3.1.16). Catalysed by acetyl-CoA acyltransferase: BE24_12700.
- Acetaldehyde <=> Acetate. Acetaldehyde + NADP+ + H2O <=> Acetate + NADPH + H+ (R00711, EC 1.2.1.-). Catalysed by aldehyde dehydrogenase: BE24_11205.
- Malonyl-CoA <=> Dodecanoyl-[acyl-carrier protein]. Malonyl-CoA + Acetyl-CoA <=> Dodecanoyl-[acyl-carrier protein] (R11671). Catalysed by 3-oxoacyl-[acyl-carrier protein] reductase: BE24_03425, BE24_03465, BE24_03685; enoyl-[acyl-carrier protein] reductase I: BE24_02400; [acyl-carrier-protein] S-malonyltransferase: BE24_03420.
- Oxaloacetate <=> Phosphoenolpyruvate. ATP + Oxaloacetate <=> ADP + Phosphoenolpyruvate + CO2 (R00341, EC 4.1.1.49). Catalysed by phosphoenolpyruvate carboxykinase (ATP): BE24_06545.
- Phosphoenolpyruvate + Glycerone <=> Pyruvate + Glycerone phosphate (R01012, EC 2.7.1.121). Catalysed by phosphoenolpyruvate---glycerone phosphotransferase subunit DhaK: BE24_01005, BE24_09340.
- sn-Glycerol 1-phosphate <=> Heptaprenylglyceryl phosphate. sn-Glycerol 1-phosphate + all-trans-Heptaprenyl diphosphate <=> Heptaprenylglyceryl phosphate + Diphosphate (R12699, EC 2.5.1.-). Catalysed by heptaprenylglyceryl phosphate synthase: BE24_07445.
- Heptaprenylglycerol <=> Diacetylheptaprenylglycerol. Heptaprenylglycerol + 2 Acetyl-CoA <=> Diacetylheptaprenylglycerol + 2 CoA (R12701, EC 2.3.1.-). Catalysed by heptaprenylglycerol acetyltransferase: BE24_01575.
- Pyruvate <=> Phosphoenolpyruvate. ATP + Pyruvate <=> ADP + Phosphoenolpyruvate (R00200, EC 2.7.1.40). Catalysed by pyruvate kinase: BE24_06125.
- Pyruvate <=> Acetyl-CoA. Pyruvate + CoA + NAD+ <=> Acetyl-CoA + CO2 + NADH + H+ (R00209, EC 1.2.1.104). Catalysed by pyruvate dehydrogenase E1 component subunit alpha: BE24_02790; pyruvate dehydrogenase E1 component subunit beta: BE24_02795; dihydrolipoyl dehydrogenase: BE24_02805, BE24_04920; pyruvate dehydrogenase E2 component (dihydrolipoyllysine-residue acetyltransferase): BE24_02800.
- Pyruvate <=> Acetyl-CoA. 2 Reduced ferredoxin + Acetyl-CoA + CO2 + 2 H+ <=> 2 Oxidized ferredoxin + Pyruvate + CoA (R01196, EC 1.2.7.11). Catalysed by 2-oxoglutarate/2-oxoacid ferredoxin oxidoreductase subunit alpha: BE24_03730; 2-oxoglutarate/2-oxoacid ferredoxin oxidoreductase subunit beta: BE24_03735.
- L-Tyrosine <=> 3-(4-Hydroxyphenyl)pyruvate. L-Tyrosine + 2-Oxoglutarate <=> 3-(4-Hydroxyphenyl)pyruvate + L-Glutamate (R00734, EC 2.6.1.9). Catalysed by histidinol-phosphate aminotransferase: BE24_01375, BE24_09840.
- Dimethylallyl diphosphate <=> tRNA containing 6-isopentenyladenosine. Dimethylallyl diphosphate + tRNA adenine <=> Diphosphate + tRNA containing 6-isopentenyladenosine (R01122, EC 2.5.1.75). Catalysed by tRNA dimethylallyltransferase: BE24_03820.
- (S)-2-Acetolactate <=> (R)-Acetoin. (S)-2-Acetolactate <=> (R)-Acetoin + CO2 (R02948, EC 4.1.1.5). Catalysed by acetolactate decarboxylase: BE24_10005.
- Diacetyl <=> (S)-Acetoin. Diacetyl + NADH + H+ <=> (S)-Acetoin + NAD+ (R09078, EC 1.1.1.304). Catalysed by meso-butanediol dehydrogenase / (S,S)-butanediol dehydrogenase / diacetyl reductase: BE24_09800.
- 2-Oxoglutarate <=> Succinyl-CoA. 2 Reduced ferredoxin + Succinyl-CoA + CO2 + 2 H+ <=> 2 Oxidized ferredoxin + 2-Oxoglutarate + CoA (R01197, EC 1.2.7.11, 1.2.7.3). Catalysed by 2-oxoglutarate/2-oxoacid ferredoxin oxidoreductase subunit alpha: BE24_03730; 2-oxoglutarate/2-oxoacid ferredoxin oxidoreductase subunit beta: BE24_03735.
- 2-Oxoglutarate <=> Succinyl-CoA. 2-Oxoglutarate + CoA + NAD+ <=> Succinyl-CoA + CO2 + NADH + H+ (R08549, EC 1.2.1.105). Catalysed by 2-oxoglutarate dehydrogenase E1 component: BE24_04470; dihydrolipoyl dehydrogenase: BE24_02805, BE24_04920; 2-oxoglutarate dehydrogenase E2 component (dihydrolipoamide succinyltransferase): BE24_04465.
- L-Glutamate <=> 2-Oxoglutarate. 2 L-Glutamate + NADP+ <=> L-Glutamine + 2-Oxoglutarate + NADPH + H+ (R00114, EC 1.4.1.13). Catalysed by glutamate synthase (NADPH) large chain: BE24_13700; glutamate synthase (NADPH) small chain: BE24_13705.
- L-Glutamate <=> N-Acetyl-L-glutamate. Acetyl-CoA + L-Glutamate <=> CoA + N-Acetyl-L-glutamate (R00259, EC 2.3.1.1). Catalysed by glutamate N-acetyltransferase / amino-acid N-acetyltransferase: BE24_10895.
- N-Acetyl-L-glutamate <=> N-Acetyl-L-glutamate 5-phosphate. ATP + N-Acetyl-L-glutamate <=> ADP + N-Acetyl-L-glutamate 5-phosphate (R02649, EC 2.7.2.8). Catalysed by acetylglutamate kinase: BE24_10890.
- Uroporphyrinogen I <=> Coproporphyrinogen I. Uroporphyrinogen I <=> Coproporphyrinogen I + 4 CO2 (R04972, EC 4.1.1.37). Catalysed by uroporphyrinogen decarboxylase: BE24_06705.
- Coproporphyrinogen III <=> Coproporphyrin III. Coproporphyrinogen III + 3 Oxygen <=> Coproporphyrin III + 3 Hydrogen peroxide (R04178, EC 1.3.3.15). Catalysed by protoporphyrinogen/coproporphyrinogen III oxidase: BE24_06695.
- Heme <=> Heme O. Heme + H2O + trans,trans-Farnesyl diphosphate <=> Heme O + Diphosphate (R07411, EC 2.5.1.141). Catalysed by heme o synthase: BE24_02910.
- Heme <=> 5-Oxo-delta-bilirubin. Heme + 5 Reduced acceptor + 4 Oxygen <=> 5-Oxo-delta-bilirubin + Fe2+ + Formaldehyde + 5 Acceptor + 4 H2O (R10468, EC 1.14.99.48). Catalysed by heme oxygenase (staphylobilin-producing): BE24_08420.
- 3-Phospho-D-glycerate <=> 3-Phospho-D-glyceroyl phosphate. ATP + 3-Phospho-D-glycerate <=> ADP + 3-Phospho-D-glyceroyl phosphate (R01512, EC 2.7.2.3). Catalysed by phosphoglycerate kinase: BE24_01650.
- 3-Phospho-D-glycerate <=> 3-Phosphonooxypyruvate. 3-Phospho-D-glycerate + NAD+ <=> 3-Phosphonooxypyruvate + NADH + H+ (R01513, EC 1.1.1.95). Catalysed by D-3-phosphoglycerate dehydrogenase / 2-oxoglutarate reductase: BE24_06275.
- L-Serine <=> Pyruvate. L-Serine <=> Pyruvate + Ammonia (R00220, EC 4.3.1.17, 4.3.1.19). Catalysed by L-serine dehydratase: BE24_03390, BE24_03395, BE24_13260, BE24_13265; threonine dehydratase: BE24_07770.
- L-Cystathionine <=> L-Cysteine. L-Cystathionine + H2O <=> L-Cysteine + Ammonia + 2-Oxobutanoate (R01001, EC 4.4.1.1). Catalysed by cystathionine gamma-lyase / homocysteine desulfhydrase: BE24_10690.
- L-Cystathionine <=> L-Homocysteine. L-Cystathionine + H2O <=> L-Homocysteine + Ammonia + Pyruvate (R01286, EC 4.4.1.13). Catalysed by cysteine-S-conjugate beta-lyase: BE24_12745.
- L-Homocysteine <=> L-Methionine. 5-Methyltetrahydrofolate + L-Homocysteine <=> Tetrahydrofolate + L-Methionine (R00946, EC 2.1.1.13). Catalysed by methionine synthase / methylenetetrahydrofolate reductase (NADH): BE24_12740.
- 2-(2'-Methylthio)ethylmalic acid <=> 3-(2'-Methylthio)ethylmalic acid (R08620, EC 4.2.1.170). Catalysed by 3-isopropylmalate/(R)-2-methylmalate dehydratase large subunit: BE24_07760.
- 2-Oxo-5-methylthiopentanoic acid <=> Homomethionine. 2-Oxo-5-methylthiopentanoic acid + L-Amino acid <=> Homomethionine + 2-Oxo acid (R08622, EC 2.6.1.-). Catalysed by branched-chain amino acid aminotransferase: BE24_00510.
- L-Homocysteine <=> L-Methionine. 5-Methyltetrahydropteroyltri-L-glutamate + L-Homocysteine <=> Tetrahydropteroyltri-L-glutamate + L-Methionine (R04405, EC 2.1.1.14). Catalysed by 5-methyltetrahydropteroyltriglutamate--homocysteine methyltransferase: BE24_12735.
- L-Homocysteine <=> L-Methionine. S-Methyl-L-methionine + L-Homocysteine <=> 2 L-Methionine (R11063, EC 2.1.1.10). Catalysed by homocysteine S-methyltransferase: BE24_00420.
- D-Glycerate <=> 2-Phospho-D-glycerate. D-Glycerate + ATP <=> 2-Phospho-D-glycerate + ADP (R08572, EC 2.7.1.165). Catalysed by glycerate 2-kinase: BE24_01475, BE24_11065.
- 2-Phospho-D-glycerate <=> Phosphoenolpyruvate. 2-Phospho-D-glycerate <=> Phosphoenolpyruvate + H2O (R00658, EC 4.2.1.11). Catalysed by enolase 1/2/3: eno (BE24_01665).
- 2-Phospho-D-glycerate <=> 3-Phospho-D-glycerate (R01518, EC 5.4.2.11, 5.4.2.12). Catalysed by 2,3-bisphosphoglycerate-dependent phosphoglycerate mutase: gpmA (BE24_09590), BE24_13215; 2,3-bisphosphoglycerate-independent phosphoglycerate mutase: BE24_01660.
- Ammonia <=> Carbamoyl phosphate. ATP + Ammonia + HCO3- <=> ADP + Carbamoyl phosphate + H2O (R00150, EC 2.7.2.2). Catalysed by carbamate kinase: BE24_13565.
- Ammonia <=> L-Glutamine. L-Glutamine + H2O <=> L-Glutamate + Ammonia (R00256, EC 3.5.1.2, 6.3.5.5). Catalysed by carbamoyl-phosphate synthase large subunit: BE24_03265; carbamoyl-phosphate synthase small subunit: BE24_03260; phosphoribosylformylglycinamidine synthase subunit PurQ / glutaminase: BE24_02665.
- L-Proline <=> (S)-1-Pyrroline-5-carboxylate. L-Proline + NAD+ <=> (S)-1-Pyrroline-5-carboxylate + NADH + H+ (R01248, EC 1.5.1.2). Catalysed by pyrroline-5-carboxylate reductase: BE24_04850.
- L-Proline <=> (S)-1-Pyrroline-5-carboxylate. L-Proline + NADP+ <=> (S)-1-Pyrroline-5-carboxylate + NADPH + H+ (R01251, EC 1.5.1.2). Catalysed by pyrroline-5-carboxylate reductase: BE24_04850.
- L-Proline <=> (S)-1-Pyrroline-5-carboxylate. L-Proline + Quinone <=> (S)-1-Pyrroline-5-carboxylate + Hydroquinone (R01253, EC 1.5.5.2). Catalysed by proline dehydrogenase: BE24_06475.
- ATP + Glycerol <=> ADP + sn-Glycerol 3-phosphate (R00847, EC 2.7.1.30). Catalysed by glycerol kinase: glpK (BE24_03805).
- Links D-Glyceraldehyde and D-Glycerate. D-Glyceraldehyde + NAD+ + H2O <=> D-Glycerate + NADH + H+ (R01752, EC 1.2.1.3). Catalysed by aldehyde dehydrogenase (NAD+): BE24_08080, BE24_12890.
- Links Triacylglycerol and 1,2-Diacyl-sn-glycerol. Triacylglycerol + H2O <=> 1,2-Diacyl-sn-glycerol + Fatty acid (R02250, EC 3.1.1.3). Catalysed by triacylglycerol lipase: BE24_09475, BE24_11885, BE24_13640.
- Phosphatidate <=> CDP-diacylglycerol. CTP + Phosphatidate <=> Diphosphate + CDP-diacylglycerol (R01799, EC 2.7.7.41). Catalysed by phosphatidate cytidylyltransferase: BE24_03580.
- Phosphatidate <=> 1-Acyl-sn-glycerol 3-phosphate. Phosphatidate + CoA <=> 1-Acyl-sn-glycerol 3-phosphate + Acyl-CoA (R02241, EC 2.3.1.51). Catalysed by 1-acyl-sn-glycerol-3-phosphate acyltransferase: BE24_06290.
- 1,2-Diacyl-sn-glycerol <=> Phosphatidate. ATP + 1,2-Diacyl-sn-glycerol <=> ADP + Phosphatidate (R02240, EC 2.7.1.107). Catalysed by diacylglycerol kinase (ATP): BE24_07405.
- ADP <=> ATP. ATP + NDP <=> ADP + Nucleoside triphosphate (R00331, EC 2.7.4.6). Catalysed by nucleoside-diphosphate kinase: BE24_04715.
- L-Ornithine <=> L-Glutamate 5-semialdehyde. L-Ornithine + 2-Oxoglutarate <=> L-Glutamate 5-semialdehyde + L-Glutamate (R00667, EC 2.6.1.13). Catalysed by ornithine--oxo-acid transaminase: rocD (BE24_02185), BE24_10905.
- N-Acetyl-L-glutamate 5-semialdehyde <=> N-Acetyl-L-glutamate 5-phosphate. N-Acetyl-L-glutamate 5-semialdehyde + Orthophosphate + NADP+ <=> N-Acetyl-L-glutamate 5-phosphate + NADPH + H+ (R03443, EC 1.2.1.38). Catalysed by N-acetyl-gamma-glutamyl-phosphate reductase: argC (BE24_10900).
- sn-Glycerol 3-phosphate <=> Glycerone phosphate. sn-Glycerol 3-phosphate + NAD+ <=> Glycerone phosphate + NADH + H+ (R00842, EC 1.1.1.94). Catalysed by glycerol-3-phosphate dehydrogenase (NAD(P)+): BE24_04740.
- sn-Glycerol 3-phosphate <=> Glycerone phosphate. sn-Glycerol 3-phosphate + NADP+ <=> Glycerone phosphate + NADPH + H+ (R00844, EC 1.1.1.94). Catalysed by glycerol-3-phosphate dehydrogenase (NAD(P)+): BE24_04740.
- sn-Glycerol 3-phosphate <=> Glycerone phosphate. sn-Glycerol 3-phosphate + FAD <=> Glycerone phosphate + FADH2 (R00848, EC 1.1.5.3). Catalysed by glycerol-3-phosphate dehydrogenase: BE24_03810.
- sn-Glycerol 3-phosphate <=> 1-Acyl-sn-glycerol 3-phosphate. Acyl phosphate + sn-Glycerol 3-phosphate <=> 1-Acyl-sn-glycerol 3-phosphate + Orthophosphate (R12241, EC 2.3.1.275). Catalysed by acyl phosphate:glycerol-3-phosphate acyltransferase: BE24_04060.
- D-Ribulose 5-phosphate <=> D-Xylulose 5-phosphate (R01529, EC 5.1.3.1). Catalysed by ribulose-phosphate 3-epimerase: BE24_03365.
- 2-Polyprenyl-6-methoxy-1,4-benzoquinone <=> 2-Polyprenyl-3-methyl-6-methoxy-1,4-benzoquinone. 2-Polyprenyl-6-methoxy-1,4-benzoquinone + S-Adenosyl-L-methionine <=> 2-Polyprenyl-3-methyl-6-methoxy-1,4-benzoquinone + S-Adenosyl-L-homocysteine (R08774). Catalysed by demethylmenaquinone methyltransferase / 2-methoxy-6-polyprenyl-1,4-benzoquinol methylase: BE24_04725.
- D-Fructose 6-phosphate <=> D-Fructose 1,6-bisphosphate. ATP + D-Fructose 6-phosphate <=> ADP + D-Fructose 1,6-bisphosphate (R00756, EC 2.7.1.11). Catalysed by 6-phosphofructokinase 1: BE24_06130.
- D-Fructose 1,6-bisphosphate <=> Glycerone phosphate + D-Glyceraldehyde 3-phosphate (R01068, EC 4.1.2.13). Catalysed by fructose-bisphosphate aldolase, class I: BE24_10980; fructose-bisphosphate aldolase, class II: BE24_08095.
- D-Glyceraldehyde 3-phosphate <=> Glycerone phosphate (R01015, EC 5.3.1.1). Catalysed by triosephosphate isomerase (TIM): tpiA (BE24_01655).
- D-Glyceraldehyde 3-phosphate <=> 3-Phospho-D-glyceroyl phosphate. D-Glyceraldehyde 3-phosphate + Orthophosphate + NAD+ <=> 3-Phospho-D-glyceroyl phosphate + NADH + H+ (R01061, EC 1.2.1.12, 1.2.1.59). Catalysed by glyceraldehyde 3-phosphate dehydrogenase (phosphorylating): BE24_01645; glyceraldehyde-3-phosphate dehydrogenase (NAD(P)+) (phosphorylating): BE24_06075.
- D-Glyceraldehyde 3-phosphate <=> 3-Phospho-D-glyceroyl phosphate. D-Glyceraldehyde 3-phosphate + Orthophosphate + NADP+ <=> 3-Phospho-D-glyceroyl phosphate + NADPH + H+ (R01063, EC 1.2.1.59). Catalysed by glyceraldehyde-3-phosphate dehydrogenase (NAD(P)+) (phosphorylating): BE24_06075.
- D-Glyceraldehyde 3-phosphate + D-Fructose 6-phosphate <=> D-Erythrose 4-phosphate + D-Xylulose 5-phosphate. D-Fructose 6-phosphate + D-Glyceraldehyde 3-phosphate <=> D-Erythrose 4-phosphate + D-Xylulose 5-phosphate (R01067, EC 2.2.1.1). Catalysed by transketolase: BE24_04005.
- D-Glyceraldehyde 3-phosphate + Sedoheptulose 7-phosphate <=> D-Xylulose 5-phosphate + D-Ribose 5-phosphate. Sedoheptulose 7-phosphate + D-Glyceraldehyde 3-phosphate <=> D-Ribose 5-phosphate + D-Xylulose 5-phosphate (R01641, EC 2.2.1.1). Catalysed by transketolase: BE24_04005.
- D-Ribose 5-phosphate <=> 5-Phospho-alpha-D-ribose 1-diphosphate. ATP + D-Ribose 5-phosphate <=> AMP + 5-Phospho-alpha-D-ribose 1-diphosphate (R01049, EC 2.7.6.1). Catalysed by ribose-phosphate pyrophosphokinase: BE24_07095.
- D-Ribose 5-phosphate <=> D-Ribulose 5-phosphate (R01056, EC 5.3.1.6). Catalysed by ribose 5-phosphate isomerase A: BE24_09135; ribose 5-phosphate isomerase B: BE24_09330.
- D-Fructose 6-phosphate <=> D-Fructose 1,6-bisphosphate. D-Fructose 1,6-bisphosphate + H2O <=> D-Fructose 6-phosphate + Orthophosphate (R00762, EC 3.1.3.11). Catalysed by fructose-1,6-bisphosphatase III: BE24_10030.
- 2-Oxoadipate <=> Glutaryl-CoA. 2-Oxoadipate + CoA + NAD+ <=> Glutaryl-CoA + CO2 + NADH + H+ (R01933, EC 1.2.1.-). Catalysed by dihydrolipoyl dehydrogenase: BE24_02805, BE24_04920; 2-oxoglutarate dehydrogenase E2 component (dihydrolipoamide succinyltransferase): BE24_04465.
- Glutaryl-CoA <=> Crotonoyl-CoA. Glutaryl-CoA + Electron-transferring flavoprotein <=> Crotonoyl-CoA + Reduced electron-transferring flavoprotein + CO2 (R02488, EC 1.3.8.6). Catalysed by glutaryl-CoA dehydrogenase: BE24_12690.
- Indole <=> L-Tryptophan. L-Serine + Indole <=> L-Tryptophan + H2O (R00674, EC 4.2.1.20). Catalysed by tryptophan synthase beta chain: BE24_04225.
- 2,3,4,5-Tetrahydrodipicolinate <=> N-Acetyl-L-2-amino-6-oxopimelate. 2,3,4,5-Tetrahydrodipicolinate + Acetyl-CoA + H2O <=> N-Acetyl-L-2-amino-6-oxopimelate + CoA (R04364, EC 2.3.1.89). Catalysed by tetrahydrodipicolinate N-acetyltransferase: BE24_04330.
- L-Arginine <=> Urea + L-Ornithine. L-Arginine + H2O <=> L-Ornithine + Urea (R00551, EC 3.5.3.1). Catalysed by arginase: BE24_08325.
- Agmatine <=> Putrescine. Agmatine + H2O <=> Putrescine + Urea (R01157, EC 3.5.3.11). Catalysed by agmatinase: BE24_00405.
- Prephenate <=> 3-(4-Hydroxyphenyl)pyruvate. Prephenate + NAD+ <=> 3-(4-Hydroxyphenyl)pyruvate + CO2 + NADH + H+ (R01728, EC 1.3.1.12). Catalysed by prephenate dehydrogenase: BE24_04155.
- Isocitrate <=> Oxalosuccinate. Isocitrate + NADP+ <=> Oxalosuccinate + NADPH + H+ (R01899, EC 1.1.1.42). Catalysed by isocitrate dehydrogenase: BE24_06110.
- Oxalosuccinate <=> 2-Oxoglutarate. Oxalosuccinate <=> 2-Oxoglutarate + CO2 (R00268, EC 1.1.1.42). Catalysed by isocitrate dehydrogenase: BE24_06110.
- (S)-Malate <=> Oxaloacetate. (S)-Malate + Quinone <=> Oxaloacetate + Hydroquinone (R00361, EC 1.1.5.4). Catalysed by malate dehydrogenase (quinone): BE24_09275, BE24_11225.
- (S)-Malate <=> Fumarate. (S)-Malate <=> Fumarate + H2O (R01082, EC 4.2.1.2). Catalysed by fumarate hydratase, class II: BE24_06845.
- D-Glucose 1-phosphate <=> alpha-D-Glucose 6-phosphate (R00959, EC 5.4.2.2). Catalysed by phosphoglucomutase: BE24_02595.
- alpha-D-Glucose 6-phosphate <=> beta-D-Glucose 6-phosphate (R02739, EC 5.3.1.9). Catalysed by glucose-6-phosphate isomerase: BE24_02210.
- beta-D-Glucose 6-phosphate <=> D-Glucono-1,5-lactone 6-phosphate. beta-D-Glucose 6-phosphate + NADP+ <=> D-Glucono-1,5-lactone 6-phosphate + NADPH + H+ (R02736, EC 1.1.1.363, 1.1.1.49). Catalysed by glucose-6-phosphate 1-dehydrogenase: BE24_04860.
- D-Glucono-1,5-lactone 6-phosphate <=> 6-Phospho-D-gluconate. D-Glucono-1,5-lactone 6-phosphate + H2O <=> 6-Phospho-D-gluconate (R02035, EC 3.1.1.31). Catalysed by 6-phosphogluconolactonase: BE24_07520.
- 6-Phospho-D-gluconate <=> D-Ribulose 5-phosphate. 6-Phospho-D-gluconate + NADP+ <=> D-Ribulose 5-phosphate + CO2 + NADPH + H+ (R01528, EC 1.1.1.44). Catalysed by 6-phosphogluconate dehydrogenase: BE24_04880.
- 6-Phospho-D-gluconate <=> D-Ribulose 5-phosphate. 6-Phospho-D-gluconate + NAD+ <=> D-Ribulose 5-phosphate + CO2 + NADH + H+ (R10221, EC 1.1.1.343). Catalysed by 6-phosphogluconate dehydrogenase: BE24_04880.
- beta-D-Glucose 6-phosphate <=> D-Glucono-1,5-lactone 6-phosphate. beta-D-Glucose 6-phosphate + NAD+ <=> D-Glucono-1,5-lactone 6-phosphate + NADH + H+ (R10907, EC 1.1.1.363). Catalysed by glucose-6-phosphate 1-dehydrogenase: BE24_04860.
- alpha-D-Glucose 6-phosphate <=> beta-D-Fructose 6-phosphate (R02740, EC 5.3.1.9). Catalysed by glucose-6-phosphate isomerase: BE24_02210.
- alpha-D-Glucose 6-phosphate <=> D-Fructose 6-phosphate (R13199, EC 5.3.1.9). Catalysed by glucose-6-phosphate isomerase: BE24_02210.
- D-Glucose 1-phosphate <=> D-Glucose 6-phosphate (R08639, EC 5.4.2.2). Catalysed by phosphoglucomutase: BE24_02595.
- D-Glucose 6-phosphate <=> D-Glucose. ATP + D-Glucose <=> ADP + D-Glucose 6-phosphate (R00299, EC 2.7.1.2). Catalysed by glucokinase: BE24_05075.
- D-Gluconic acid <=> 6-Phospho-D-gluconate. ATP + D-Gluconic acid <=> ADP + 6-Phospho-D-gluconate (R01737, EC 2.7.1.12). Catalysed by gluconokinase: BE24_09965.
- D-Glucose 6-phosphate <=> D-Fructose 6-phosphate (R00771, EC 5.3.1.9). Catalysed by glucose-6-phosphate isomerase: BE24_02210.
- 1D-myo-Inositol 3-phosphate <=> myo-Inositol. 1D-myo-Inositol 3-phosphate + H2O <=> myo-Inositol + Orthophosphate (R01187, EC 3.1.3.25). Catalysed by myo-inositol-1(or 4)-monophosphatase: BE24_02865, BE24_08985.
- L-Homoserine <=> O-Succinyl-L-homoserine. Succinyl-CoA + L-Homoserine <=> CoA + O-Succinyl-L-homoserine (R01777, EC 2.3.1.46). Catalysed by homoserine O-acetyltransferase/O-succinyltransferase: BE24_12425.
- O-Succinyl-L-homoserine <=> Succinate + L-Cystathionine. O-Succinyl-L-homoserine + L-Cysteine <=> L-Cystathionine + Succinate (R03260, EC 2.5.1.48). Catalysed by cystathionine gamma-synthase: BE24_12750.
- Succinate <=> Succinyl-CoA. ATP + Succinate + CoA <=> ADP + Orthophosphate + Succinyl-CoA (R00405, EC 6.2.1.5). Catalysed by succinyl-CoA synthetase alpha subunit: BE24_03515; succinyl-CoA synthetase beta subunit: sucC (BE24_03510).
- Succinate <=> Fumarate. Quinone + Succinate <=> Hydroquinone + Fumarate (R02164, EC 1.3.5.1). Catalysed by succinate dehydrogenase flavoprotein subunit: sdhA (BE24_03035); succinate dehydrogenase iron-sulfur subunit: sdhB (BE24_03040); succinate dehydrogenase cytochrome b subunit: BE24_03030.
- L-Threonine <=> 2-Oxobutanoate. L-Threonine <=> 2-Oxobutanoate + Ammonia (R00996, EC 4.3.1.19). Catalysed by threonine dehydratase: BE24_07770.
- Penicillin <=> 6-Aminopenicillanate. Penicillin + H2O <=> Carboxylate + 6-Aminopenicillanate (R02170, EC 3.5.1.11). Catalysed by penicillin V amidase: BE24_11305.
- Fe-coproporphyrin III <=> Coproporphyrin III. Fe-coproporphyrin III + 2 H+ <=> Coproporphyrin III + Fe2+ (R11329, EC 4.99.1.9). Catalysed by protoporphyrin/coproporphyrin ferrochelatase: BE24_06700.
- Aminofructose 6-phosphate <=> Iminoerythrose 4-phosphate. Aminofructose 6-phosphate + D-Ribose 5-phosphate <=> Iminoerythrose 4-phosphate + Sedoheptulose 7-phosphate (R06590, EC 2.2.1.1). Catalysed by transketolase: BE24_04005.
- 4,4'-Diaponeurosporene <=> 4,4'-Diaponeurosporenic acid. 4,4'-Diaponeurosporene + 3 Reduced acceptor + 3 Oxygen <=> 4,4'-Diaponeurosporenic acid + 3 Acceptor + 4 H2O (R07654). Catalysed by diapolycopene oxygenase: BE24_11840, BE24_13830.
- 4,4'-Diaponeurosporene <=> 4,4'-Diapolycopene. 4,4'-Diaponeurosporene + FAD <=> 4,4'-Diapolycopene + FADH2 (R09746, EC 1.3.8.2). Catalysed by 4,4'-diapophytoene desaturase: BE24_11825, BE24_13815.
- 4,4'-Diapolycopene <=> 4,4'-Diapolycopenedial. 4,4'-Diapolycopene + 4 Reduced acceptor + 4 Oxygen <=> 4,4'-Diapolycopenedial + 4 Acceptor + 6 H2O (R09671, EC 1.14.99.44). Catalysed by diapolycopene oxygenase: BE24_11840, BE24_13830.
- 4,4'-Diapolycopenedial <=> 4,4'-Diapolycopene-4,4'-dioate. 4,4'-Diapolycopenedial + 2 H2O + 2 Acceptor <=> 4,4'-Diapolycopene-4,4'-dioate + 2 Reduced acceptor (R11914, EC 1.2.99.10). Catalysed by 4,4'-diapolycopenoate synthase / 4,4'-diaponeurosporenal dehydrogenase: BE24_07515.
- AMP <=> ADP. ATP + AMP <=> 2 ADP (R00127, EC 2.7.4.3). Catalysed by adenylate kinase: BE24_08565.
- IMP <=> 1-(5'-Phosphoribosyl)-5-formamido-4-imidazolecarboxamide. IMP + H2O <=> 1-(5'-Phosphoribosyl)-5-formamido-4-imidazolecarboxamide (R01127, EC 3.5.4.10). Catalysed by phosphoribosylaminoimidazolecarboxamide formyltransferase / IMP cyclohydrolase: purH (BE24_02690).
- IMP <=> Xanthosine 5'-phosphate. IMP + NAD+ + H2O <=> Xanthosine 5'-phosphate + NADH + H+ (R01130, EC 1.1.1.205). Catalysed by IMP dehydrogenase: BE24_13310.
- Xanthosine 5'-phosphate <=> Xanthine. Xanthosine 5'-phosphate + Diphosphate <=> Xanthine + 5-Phospho-alpha-D-ribose 1-diphosphate (R02142, EC 2.4.2.22, 2.4.2.8). Catalysed by hypoxanthine phosphoribosyltransferase: BE24_07045; xanthine phosphoribosyltransferase: BE24_13300.
- Xanthosine <=> Xanthine. Xanthosine + Orthophosphate <=> Xanthine + alpha-D-Ribose 1-phosphate (R02297, EC 2.4.2.1). Catalysed by purine-nucleoside phosphorylase: BE24_08160.
- L-Asparagine <=> L-Aspartate. L-Asparagine + H2O <=> L-Aspartate + Ammonia (R00485, EC 3.5.1.1). Catalysed by L-asparaginase: BE24_04760.
- Sulfate <=> Adenylyl sulfate. ATP + Sulfate <=> Diphosphate + Adenylyl sulfate (R00529, EC 2.7.7.4). Catalysed by sulfate adenylyltransferase: sat (BE24_12795).
- (S)-Lactate <=> Pyruvate. (S)-Lactate + NAD+ <=> Pyruvate + NADH + H+ (R00703, EC 1.1.1.27). Catalysed by L-lactate dehydrogenase: BE24_06465, BE24_10750.
- Ethanol <=> Acetaldehyde. Ethanol + NADP+ <=> Acetaldehyde + NADPH + H+ (R00746, EC 1.1.1.2). Catalysed by alcohol dehydrogenase (NADP+): BE24_12965.
- 5-Phosphoribosylamine <=> 5-Phospho-alpha-D-ribose 1-diphosphate. 5-Phosphoribosylamine + Diphosphate + L-Glutamate <=> L-Glutamine + 5-Phospho-alpha-D-ribose 1-diphosphate + H2O (R01072, EC 2.4.2.14). Catalysed by amidophosphoribosyltransferase: BE24_02675.
- L-Leucine <=> 4-Methyl-2-oxopentanoate. L-Leucine + 2-Oxoglutarate <=> 4-Methyl-2-oxopentanoate + L-Glutamate (R01090, EC 2.6.1.42). Catalysed by branched-chain amino acid aminotransferase: BE24_00510.
- alpha-D-Glucose <=> beta-D-Glucose (R01602, EC 5.1.3.3). Catalysed by aldose 1-epimerase: BE24_09145.
- beta-D-Glucose <=> beta-D-Glucose 6-phosphate. ATP + beta-D-Glucose <=> ADP + beta-D-Glucose 6-phosphate (R01600, EC 2.7.1.2). Catalysed by glucokinase: BE24_05075.
- Apo-[acyl-carrier protein] <=> Acyl-carrier protein. CoA + Apo-[acyl-carrier protein] <=> Adenosine 3',5'-bisphosphate + Acyl-carrier protein (R01625, EC 2.7.8.7). Catalysed by holo-[acyl-carrier protein] synthase: BE24_07860.
- alpha-D-Glucose <=> alpha-D-Glucose 6-phosphate. ATP + alpha-D-Glucose <=> ADP + alpha-D-Glucose 6-phosphate (R01786, EC 2.7.1.2). Catalysed by glucokinase: BE24_05075.
- Links (S)-2-Methylbutanoyl-CoA and CoA. (S)-2-Methylbutanoyl-CoA + Enzyme N6-(dihydrolipoyl)lysine <=> CoA + [Dihydrolipoyllysine-residue (2-methylpropanoyl)transferase] S-(2-methylbutanoyl)dihydrolipoyllysine (R03174, EC 2.3.1.168). Catalysed by 2-oxoisovalerate dehydrogenase E2 component (dihydrolipoyl transacylase): BE24_04905.
- (S,S)-Butane-2,3-diol <=> (S)-Acetoin. (S,S)-Butane-2,3-diol + NAD+ <=> (S)-Acetoin + NADH + H+ (R03707, EC 1.1.1.76). Catalysed by meso-butanediol dehydrogenase / (S,S)-butanediol dehydrogenase / diacetyl reductase: BE24_09800.
- 5-Phosphoribosylamine <=> 5'-Phosphoribosylglycinamide. ATP + 5-Phosphoribosylamine + Glycine <=> ADP + Orthophosphate + 5'-Phosphoribosylglycinamide (R04144, EC 6.3.4.13). Catalysed by phosphoribosylamine---glycine ligase: BE24_02695.
- 5'-Phosphoribosylglycinamide <=> 5'-Phosphoribosyl-N-formylglycinamide. 10-Formyltetrahydrofolate + 5'-Phosphoribosylglycinamide <=> Tetrahydrofolate + 5'-Phosphoribosyl-N-formylglycinamide (R04325, EC 2.1.2.2). Catalysed by phosphoribosylglycinamide formyltransferase 1: BE24_02685.
- 5'-Phosphoribosyl-N-formylglycinamide <=> 2-(Formamido)-N1-(5'-phosphoribosyl)acetamidine. ATP + 5'-Phosphoribosyl-N-formylglycinamide + L-Glutamine + H2O <=> ADP + Orthophosphate + 2-(Formamido)-N1-(5'-phosphoribosyl)acetamidine + L-Glutamate (R04463, EC 6.3.5.3). Catalysed by phosphoribosylformylglycinamidine synthase subunit PurS: BE24_02660; phosphoribosylformylglycinamidine synthase subunit PurQ / glutaminase: BE24_02665; phosphoribosylformylglycinamidine synthase subunit PurL: BE24_02670.
- 2-(Formamido)-N1-(5'-phosphoribosyl)acetamidine <=> Aminoimidazole ribotide. ATP + 2-(Formamido)-N1-(5'-phosphoribosyl)acetamidine <=> ADP + Orthophosphate + Aminoimidazole ribotide (R04208, EC 6.3.3.1). Catalysed by phosphoribosylformylglycinamidine cyclo-ligase: BE24_02680.
- Aminoimidazole ribotide <=> 5-Carboxyamino-1-(5-phospho-D-ribosyl)imidazole. ATP + Aminoimidazole ribotide + HCO3- <=> ADP + Orthophosphate + 5-Carboxyamino-1-(5-phospho-D-ribosyl)imidazole (R07404, EC 6.3.4.18). Catalysed by 5-(carboxyamino)imidazole ribonucleotide synthase: BE24_02650.
- 5-Carboxyamino-1-(5-phospho-D-ribosyl)imidazole <=> 1-(5-Phospho-D-ribosyl)-5-amino-4-imidazolecarboxylate (R07405, EC 5.4.99.18). Catalysed by 5-(carboxyamino)imidazole ribonucleotide mutase: BE24_02645.
- 1-(5-Phospho-D-ribosyl)-5-amino-4-imidazolecarboxylate <=> 1-(5'-Phosphoribosyl)-5-amino-4-(N-succinocarboxamide)-imidazole. ATP + 1-(5-Phospho-D-ribosyl)-5-amino-4-imidazolecarboxylate + L-Aspartate <=> ADP + Orthophosphate + 1-(5'-Phosphoribosyl)-5-amino-4-(N-succinocarboxamide)-imidazole (R04591, EC 6.3.2.6). Catalysed by phosphoribosylaminoimidazole-succinocarboxamide synthase: BE24_02655.
- 1-(5'-Phosphoribosyl)-5-amino-4-(N-succinocarboxamide)-imidazole <=> 1-(5'-Phosphoribosyl)-5-amino-4-imidazolecarboxamide. 1-(5'-Phosphoribosyl)-5-amino-4-(N-succinocarboxamide)-imidazole <=> Fumarate + 1-(5'-Phosphoribosyl)-5-amino-4-imidazolecarboxamide (R04559, EC 4.3.2.2). Catalysed by adenylosuccinate lyase: BE24_07460.
- 1-(5'-Phosphoribosyl)-5-amino-4-imidazolecarboxamide <=> 1-(5'-Phosphoribosyl)-5-formamido-4-imidazolecarboxamide. 10-Formyltetrahydrofolate + 1-(5'-Phosphoribosyl)-5-amino-4-imidazolecarboxamide <=> Tetrahydrofolate + 1-(5'-Phosphoribosyl)-5-formamido-4-imidazolecarboxamide (R04560, EC 2.1.2.3). Catalysed by phosphoribosylaminoimidazolecarboxamide formyltransferase / IMP cyclohydrolase: purH.
- N6-Acetyl-LL-2,6-diaminoheptanedioate <=> N-Acetyl-L-2-amino-6-oxopimelate. N6-Acetyl-LL-2,6-diaminoheptanedioate + 2-Oxoglutarate <=> N-Acetyl-L-2-amino-6-oxopimelate + L-Glutamate (R04467, EC 2.6.1.-). Catalysed by aminotransferase: BE24_02560.
- 2-Octaprenyl-6-methoxy-1,4-benzoquinone <=> 2-Octaprenyl-3-methyl-6-methoxy-1,4-benzoquinone. 2-Octaprenyl-6-methoxy-1,4-benzoquinone + S-Adenosyl-L-methionine <=> 2-Octaprenyl-3-methyl-6-methoxy-1,4-benzoquinone + S-Adenosyl-L-homocysteine (R04990). Catalysed by demethylmenaquinone methyltransferase / 2-methoxy-6-polyprenyl-1,4-benzoquinol methylase: BE24_04725.
- meso-2,3-Butanediol <=> (R)-Acetoin. meso-2,3-Butanediol + NAD+ <=> (R)-Acetoin + NADH + H+ (R10505, EC 1.1.1.-). Catalysed by meso-butanediol dehydrogenase / (S,S)-butanediol dehydrogenase / diacetyl reductase: BE24_09800.
- Links Sinigrin and Sinigrin-6-phosphate. Sinigrin + Protein N(pi)-phospho-L-histidine <=> Sinigrin-6-phosphate + Protein histidine (R13791, EC 2.7.1.-). Catalysed by beta-glucoside PTS system EIICBA component: BE24_09520, BE24_11795.
- UDP-glucose <=> D-Glucose 1-phosphate. UTP + D-Glucose 1-phosphate <=> Diphosphate + UDP-glucose (R00289, EC 2.7.7.9). Catalysed by UTP--glucose-1-phosphate uridylyltransferase: BE24_01245.
- D-Fructose <=> D-Fructose 6-phosphate. ATP + D-Fructose <=> ADP + D-Fructose 6-phosphate (R00760, EC 2.7.1.4). Catalysed by fructokinase: BE24_07660.
- Sucrose <=> D-Fructose. Sucrose + H2O <=> D-Fructose + D-Glucose (R00801, EC 3.2.1.20, 3.2.1.26). Catalysed by alpha-glucosidase: BE24_04870; beta-fructofuranosidase: BE24_07665.
- (S)-3-Methyl-2-oxopentanoic acid + Enzyme N6-(lipoyl)lysine <=> [Dihydrolipoyllysine-residue (2-methylpropanoyl)transferase] S-(2-methylbutanoyl)dihydrolipoyllysine + CO2 (R04225, EC 1.2.4.4). Catalysed by 2-oxoisovalerate dehydrogenase E1 component subunit alpha: BE24_04915; 2-oxoisovalerate dehydrogenase E1 component subunit beta: BE24_04910.
- Enzyme N6-(dihydrolipoyl)lysine + NAD+ <=> Enzyme N6-(lipoyl)lysine + NADH + H+ (R07618, EC 1.8.1.4). Catalysed by dihydrolipoyl dehydrogenase: BE24_02805, BE24_04920.
- Sinigrin-6-phosphate + H2O <=> Allyl isothiocyanate + Sulfate + D-Glucose 6-phosphate (R13792, EC 3.2.1.86). Catalysed by 6-phospho-beta-glucosidase: BE24_11790.

## Other genes on the map
- BE24_07485: nitric oxide synthase [K00491; EC 1.14.14.47]
- BE24_11055: pyruvate phosphate dikinase [K01006; EC 2.7.9.1]
- BE24_03415: phosphate acyltransferase [K03621; EC 2.3.1.274]

## Modules complete in this genome
- Valine/isoleucine biosynthesis, pyruvate => valine / 2-oxobutanoate => isoleucine (M00019)
- Cysteine biosynthesis, serine => cysteine (M00021)
- Shikimate pathway, phosphoenolpyruvate + erythrose-4P => chorismate (M00022)
- Riboflavin biosynthesis, plants and bacteria, GTP => riboflavin/FMN/FAD (M00125)
- C10-C20 isoprenoid biosynthesis, bacteria (M00364)
- Menaquinone biosynthesis, chorismate (+ polyprenyl-PP) => menaquinol (M00116)
- Pantothenate biosynthesis, valine/L-aspartate => pantothenate (M00119)
- Threonine biosynthesis, aspartate => homoserine => threonine (M00018)
- Leucine biosynthesis, 2-oxoisovalerate => 2-oxoisocaproate (M00432)
- Siroheme biosynthesis, glutamyl-tRNA => siroheme (M00846)
- Staphyloferrin A biosynthesis, L-ornithine => staphyloferrin A (M00876)
- Staphyloxanthin biosynthesis, bacteria, farnesyl-PP => staphyloxanthin (M01038)
